Cardiolipin Biosynthesis CL(18:1(9Z)/20:2(11Z,14Z)/14:0/20:3(11Z,14Z,17Z)) (SMP0215149, PW216842)

Organism: Homo sapiens
Category: Metabolite Pathway / Metabolic

Description
Cardiolipin (CL) is an important component of the inner mitochondrial membrane where it constitutes about 20% of the total lipid composition. It is essential for the optimal function of numerous enzymes that are involved in mitochondrial energy metabolism (Wikipedia). Cardiolipin biosynthesis occurs mainly in the mitochondria, but there also exists an alternative synthesis route for CDP-diacylglycerol that takes place in the endoplasmic reticulum. This second route may supplement this pathway. All membrane-localized enzymes are coloured dark green in the image. First, dihydroxyacetone phosphate (or glycerone phosphate) from glycolysis is used by the cytosolic enzyme glycerol-3-phosphate dehydrogenase [NAD(+)] to synthesize sn-glycerol 3-phosphate. Second, the mitochondrial outer membrane enzyme glycerol-3-phosphate acyltransferase esterifies an acyl-group to the sn-1 position of sn-glycerol 3-phosphate to form 1-acyl-sn-glycerol 3-phosphate (lysophosphatidic acid or LPA). Third, the enzyme 1-acyl-sn-glycerol-3-phosphate acyltransferase converts LPA into phosphatidic acid (PA or 1,2-diacyl-sn-glycerol 3-phosphate) by esterifying an acyl-group to the sn-2 position of the glycerol backbone. PA is then transferred to the inner mitochondrial membrane to continue cardiolipin synthesis. Fourth, magnesium-dependent phosphatidate cytidylyltransferase catalyzes the conversion of PA into CDP-diacylglycerol. Fifth, CDP-diacylglycerol--glycerol-3-phosphate 3-phosphatidyltransferase synthesizes phosphatidylglycerophosphate (PGP). Sixth, phosphatidylglycerophosphatase and protein-tyrosine phosphatase dephosphorylates PGP to form phosphatidylglycerol (PG). Last, cardiolipin synthase catalyzes the synthesis of cardiolipin by transferring a phosphatidyl group from a second CDP-diacylglycerol to PG. It requires a divalent metal cation cofactor.

Reactions among these elements
1. Dihydroxyacetone phosphate + NADH => Glycerol 3-phosphate + NAD; enzyme: Glycerol-3-phosphate dehydrogenase [NAD(+)], cytoplasmic (GPD1)
2. Oleoyl-CoA + Glycerol 3-phosphate => Coenzyme A + LysoPA(18:1(9Z)/0:0); enzyme: Glycerol-3-phosphate acyltransferase (GPAM), glycerol-3-phosphate acyltransferase
3. LysoPA(18:1(9Z)/0:0) + Eicosadienoyl-CoA => Coenzyme A + PA(18:1(9Z)/20:2(11Z,14Z)); enzyme: 1-Acyl-sn-glycerol-3-phosphate acyltransferase epsilon

Proteins
Glycerol-3-phosphate dehydrogenase [NAD(+)], cytoplasmic (GPD1, P21695); 1-Acyl-sn-glycerol-3-phosphate acyltransferase epsilon (AGPAT5, Q9NUQ2); Phosphatidate cytidylyltransferase 2 (CDS2, O95674); CDP-diacylglycerol--glycerol-3-phosphate 3-phosphatidyltransferase, mitochondrial (PGS1, Q32NB8); Phosphatidylglycerophosphatase and protein-tyrosine phosphatase 1 (PTPMT1, Q8WUK0); Cardiolipin synthase (CRLS1, Q9UJA2); Glycerol-3-phosphate acyltransferase

Genes in the diagram
GPAM

Metabolites
Coenzyme A; Cytidine monophosphate; Cytidine triphosphate; Dihydroxyacetone phosphate; Eicosadienoyl-CoA; Glycerol 3-phosphate; Hydrogen Ion; LysoPA(18:1(9Z)/0:0); NAD; NADH; Oleoyl-CoA; PA(18:1(9Z)/20:2(11Z,14Z)); PG(16:0/16:0); Phosphate; Pyrophosphate; Water

References
PMID 16678169, PMID 21173190, PMID 22409430, PMID 16460752, PMID 24549054, PMID 7772607, PMID 14702039, PMID 17974005